NAD(P)/NADPH interconversion in an organism or community that the file does not name
Subsystem of Core_model_1_0_0_alpha (Subasree514/Flux_Simulations), a genome-scale metabolic model of an organism or community that the file does not name. It holds 4 reactions.

1. NADH-DEHYDROG-A-RXN:NADH dehydrogenase (ubiquinone) (NADH_DEHYDROG_A_RXN_mc), EC 1.6.5.3
   5 H+ [mitochondrion] + UBIQUINONE [mitochondrion innermembrane interacting with inter membrane space] + NADH [mitochondrion] -> 4 H+ [cytoplasm] + UBIQUINOL [mitochondrion innermembrane interacting with inter membrane space] + NAD [mitochondrion]

2. NADH-DEHYDROG-A-RXN:NADH dehydrogenase (ubiquinone) (NADH_DEHYDROG_A_RXN_mi), EC 1.6.5.3
   5 H+ [mitochondrion] + UBIQUINONE [mitochondrion innermembrane interacting with cristal space] + NADH [mitochondrion] -> 4 H+ [mitochondrial intermembrane space] + UBIQUINOL [mitochondrion innermembrane interacting with cristal space] + NAD [mitochondrion]

3. NADH-KINASE-RXN:NIL (NADH_KINASE_RXN_c), EC 2.7.1.86
   ATP + NADH -> H+ + NADPH + ADP  (cytoplasm)

4. RXN-7703:NIL (RXN_7703_c), EC 3.1.3.-
   NADP + H2O -> NAD + Pi  (cytoplasm)